AGORA2 Escherichia coli TA271: Plant polysaccharide degradation
Organism: Escherichia coli TA271
3 reactions and 1 gene.

reaction | equation | compartment | EC | gene rule | PMID
a-galactosidase (melibiose) | H2O + Melibiose => D-Galactose + D-glucose | cytosol | 3.2.1.22 | ECLG_RS01135 | -
a-galactosidase (stachyose) | H2O + Stachyose <=> D-Galactose + Raffinose | cytosol | 3.2.1.22 | ECLG_RS01135 | -
Raffinose galactohydrolase | H2O + Raffinose => D-Galactose + Sucrose | cytosol | 3.2.1.22 | ECLG_RS01135 | -